16bestgem Ectocarpus sp6 SP: L-ascorbate biosynthesis I (L-galactose pathway)
Organism: Ectocarpus
4 reactions and 14 genes.

1. GLDHase
   L-galactono-1,4-lactone + 2 an oxidized c-type cytochrome => L-ascorbate + 2 a reduced c-type cytochrome + 3 H+  (cytosol)
   Genes: (Ecto_sp6_S_contig127_2496_1 and Ecto_sp6_S_contig210_6679_1) or (Ecto_sp6_S_contig118_1864_1) or (Ecto_sp6_S_contig2_5726_1) or (Ecto_sp6_S_contig3_8898_1) or (Ecto_sp6_S_contig127_2496_1 and Ecto_sp6_S_contig3_8898_1 and Ecto_sp6_S_contig210_6679_1)

2. GDPmannose 3,5-epimerase
   GDP-α-D-mannose => GDP-β-L-galactose  (cytosol)
   Genes: (Ecto_sp6_S_contig33_9940_1) or (Ecto_sp6_S_contig68_15741_1)

3. GDP-L-galactose phosphorylase
   GDP-β-L-galactose + phosphate => H+ + GDP + β-L-galactose 1-phosphate  (cytosol)
   Genes: (Ecto_sp6_S_contig10_414_1 and Ecto_sp6_S_contig10_415_1 and Ecto_sp6_S_contig72_16421_1) or (Ecto_sp6_S_contig10_415_1 and Ecto_sp6_S_contig72_16421_1) or (Ecto_sp6_S_contig10_414_1)

4. RXNQT-4142
   β-L-galactose 1-phosphate + H2O => L-galactopyranose + phosphate  (cytosol)
   Genes: (Ecto_sp6_S_contig88_17881_1) or (Ecto_sp6_S_contig119_1911_1) or (Ecto_sp6_S_contig35_10416_1 and Ecto_sp6_S_contig119_1911_1) or (Ecto_sp6_S_contig23_7252_1)

Genes: Ecto_sp6_S_contig127_2496_1, Ecto_sp6_S_contig210_6679_1, Ecto_sp6_S_contig118_1864_1, Ecto_sp6_S_contig2_5726_1, Ecto_sp6_S_contig3_8898_1, Ecto_sp6_S_contig33_9940_1, Ecto_sp6_S_contig68_15741_1, Ecto_sp6_S_contig10_414_1, Ecto_sp6_S_contig10_415_1, Ecto_sp6_S_contig72_16421_1, Ecto_sp6_S_contig88_17881_1, Ecto_sp6_S_contig119_1911_1, Ecto_sp6_S_contig35_10416_1, Ecto_sp6_S_contig23_7252_1